Pathway: Metabolic pathways - Terriglobus albidus (part 7 of 7)
KEGG pathway talb01100
Organism: Terriglobus albidus (Prokaryotes > Bacteria > Acidobacteriota > Terriglobus)
The steps and any description are KEGG's general ones. This genome's genes are matched to them by orthology.

## Further reactions
* sn-Glycerol 3-phosphate <=> 1-Acyl-sn-glycerol 3-phosphate. Acyl phosphate + sn-Glycerol 3-phosphate <=> 1-Acyl-sn-glycerol 3-phosphate + Orthophosphate (R12241, EC 2.3.1.275). Catalysed by acyl phosphate:glycerol-3-phosphate acyltransferase: plsY (FTW19_12180).
* N-Acetyl-D-glucosamine 6-phosphate <=> D-Glucosamine 6-phosphate. N-Acetyl-D-glucosamine 6-phosphate + H2O <=> D-Glucosamine 6-phosphate + Acetate (R02059, EC 3.5.1.25). Catalysed by N-acetylglucosamine-6-phosphate deacetylase: nagA (FTW19_12955), FTW19_17500, nagA (FTW19_21475).
* N-Acetyl-D-glucosamine 6-phosphate <=> N-Acetylmuramic acid 6-phosphate. (R)-Lactate + N-Acetyl-D-glucosamine 6-phosphate <=> N-Acetylmuramic acid 6-phosphate + H2O (R08555, EC 4.2.1.126). Catalysed by N-acetylmuramic acid 6-phosphate etherase: murQ (FTW19_01380), murQ (FTW19_16005).
* Phytic acid <=> Inositol 1,2,3,5,6-pentakisphosphate. Phytic acid + H2O <=> Inositol 1,2,3,5,6-pentakisphosphate + Orthophosphate (R03372, EC 3.1.3.26). Catalysed by 4-phytase / acid phosphatase: FTW19_21545.
* Lactosylceramide <=> Globotriaosylceramide. H2O + Globotriaosylceramide <=> D-Galactose + Lactosylceramide (R05961, EC 3.2.1.22). Catalysed by alpha-galactosidase: FTW19_05995, FTW19_08005, FTW19_09870, FTW19_09920, FTW19_17040, FTW19_17045, FTW19_20975, FTW19_23600.
* Globotriaosylceramide <=> Globoside. H2O + Globoside <=> N-Acetyl-D-galactosamine + Globotriaosylceramide (R05963, EC 3.2.1.52). Catalysed by hexosaminidase: FTW19_12960, FTW19_14295.
* GM3 <=> GM2. GM2 + H2O <=> GM3 + N-Acetyl-D-galactosamine (R06004, EC 3.2.1.52). Catalysed by hexosaminidase: FTW19_12960, FTW19_14295.
* Pectate <=> D-Galacturonate. Pectate + H2O <=> D-Galacturonate + Pectate (R01982, EC 3.2.1.15). Catalysed by polygalacturonase: FTW19_10180.
* 4-(4-Deoxy-alpha-D-gluc-4-enuronosyl)-D-galacturonate <=> 5-Dehydro-4-deoxy-D-glucuronate. 4-(4-Deoxy-alpha-D-gluc-4-enuronosyl)-D-galacturonate <=> 2 5-Dehydro-4-deoxy-D-glucuronate (R04382, EC 4.2.2.6). Catalysed by oligogalacturonide lyase: FTW19_24535.
* 5-Dehydro-4-deoxy-D-glucuronate <=> (4S)-4,6-Dihydroxy-2,5-dioxohexanoate (R04383, EC 5.3.1.17). Catalysed by 4-deoxy-L-threo-5-hexosulose-uronate ketol-isomerase: kduI (FTW19_13005).
* Digalacturonate <=> 4-Deoxy-L-threo-hex-4-enopyranuronate. Digalacturonate <=> 4-Deoxy-L-threo-hex-4-enopyranuronate + D-Galacturonate (R13198, EC 4.2.2.6). Catalysed by oligogalacturonide lyase: FTW19_24535.
* 4-Deoxy-L-threo-hex-4-enopyranuronate <=> 5-Dehydro-4-deoxy-D-glucuronate (R13196, EC 4.2.99.25). Catalysed by unsaturated pyranuronate lyase: FTW19_04730.
* Ethanolamine <=> Acetaldehyde. Ethanolamine <=> Acetaldehyde + Ammonia (R00749, EC 4.3.1.7). Catalysed by ethanolamine ammonia-lyase large subunit: FTW19_03250; ethanolamine ammonia-lyase small subunit: FTW19_03255.
* CDP-diacylglycerol <=> Phosphatidylglycerophosphate. CDP-diacylglycerol + sn-Glycerol 3-phosphate <=> CMP + Phosphatidylglycerophosphate (R01801, EC 2.7.8.5). Catalysed by CDP-diacylglycerol---glycerol-3-phosphate 3-phosphatidyltransferase: pgsA (FTW19_07370).
* Phosphatidylglycerophosphate <=> Phosphatidylglycerol. Phosphatidylglycerophosphate + H2O <=> Phosphatidylglycerol + Orthophosphate (R02029, EC 3.1.3.27). Catalysed by phosphatidylglycerophosphatase A: FTW19_12195.
* CDP-diacylglycerol + Phosphatidylglycerol <=> Cardiolipin. Phosphatidylglycerol + CDP-diacylglycerol <=> Cardiolipin + CMP (R02030, EC 2.7.8.41). Catalysed by cardiolipin synthase (CMP-forming): FTW19_00095.
* Cardiolipin <=> Phosphatidylglycerol. 2 Phosphatidylglycerol <=> Cardiolipin + Glycerol (R07390, EC 2.7.8.-). Catalysed by cardiolipin synthase A/B: FTW19_22190.
* D-Glucose 6-phosphate <=> D-Glucose. ATP + D-Glucose <=> ADP + D-Glucose 6-phosphate (R00299, EC 2.7.1.2). Catalysed by glucokinase: FTW19_04565, glk.
* D-Glucose 6-phosphate <=> D-Fructose 6-phosphate (R00771, EC 5.3.1.9). Catalysed by glucose-6-phosphate isomerase: FTW19_18195.
* D-Glucose 6-phosphate <=> 1D-myo-Inositol 3-phosphate (R07324, EC 5.5.1.4). Catalysed by myo-inositol-1-phosphate synthase: FTW19_20775.
* Lactosylceramide <=> Glucosylceramide. Lactosylceramide + H2O <=> Glucosylceramide + D-Galactose (R03355, EC 3.2.1.23). Catalysed by beta-galactosidase: FTW19_01570, FTW19_04180, FTW19_16425.
* Lactosylceramide sulfate <=> Gangliotriaosylceramide-II3 sulfate. Gangliotriaosylceramide-II3 sulfate + H2O <=> Lactosylceramide sulfate + N-Acetyl-D-galactosamine (R12963, EC 3.2.1.52). Catalysed by hexosaminidase: FTW19_12960, FTW19_14295.
* Glutathione <=> Cys-Gly. Glutathione + H2O <=> Cys-Gly + L-Glutamate (R00494, EC 3.4.19.13). Catalysed by gamma-glutamyltranspeptidase / glutathione hydrolase: ggt (FTW19_00995), ggt (FTW19_04630), ggt (FTW19_16345).
* Cys-Gly <=> Glycine + L-Cysteine. Cys-Gly + H2O <=> L-Cysteine + Glycine (R00899, EC 3.4.11.1). Catalysed by leucyl aminopeptidase: FTW19_19175.
* Glutathione <=> (5-L-Glutamyl)-L-amino acid. Glutathione + L-Amino acid <=> Cys-Gly + (5-L-Glutamyl)-L-amino acid (R01262, EC 2.3.2.2). Catalysed by gamma-glutamyltranspeptidase / glutathione hydrolase: ggt.
* R-S-Glutathione <=> R-S-Cysteinylglycine. R-S-Glutathione + H2O <=> R-S-Cysteinylglycine + L-Glutamate (R03916, EC 2.3.2.2). Catalysed by gamma-glutamyltranspeptidase / glutathione hydrolase: ggt.
* R-S-Cysteinylglycine <=> S-Substituted L-cysteine. R-S-Cysteinylglycine + H2O <=> S-Substituted L-cysteine + Glycine (R04951, EC 3.4.11.1). Catalysed by leucyl aminopeptidase: FTW19_19175.
* Glutathione disulfide <=> Glutathione. Hydrogen peroxide + 2 Glutathione <=> Glutathione disulfide + 2 H2O (R00274, EC 1.11.1.9). Catalysed by glutathione peroxidase: FTW19_02680, FTW19_07020.
* L-Fuculose 1-phosphate <=> Glycerone phosphate. L-Fuculose 1-phosphate <=> Glycerone phosphate + (S)-Lactaldehyde (R02262, EC 4.1.2.17). Catalysed by L-fuculose-phosphate aldolase: FTW19_16400.
* L-Fucono-1,5-lactone <=> L-Fuconate. L-Fucono-1,5-lactone + H2O <=> L-Fuconate (R10689, EC 3.1.1.120). Catalysed by L-fucono-1,5-lactonase: FTW19_09830.
* Nitroalkane <=> Nitrite. Ethylnitronate + Oxygen + Reduced FMN <=> Acetaldehyde + Nitrite + FMN + H2O (R00025, EC 1.13.12.16). Catalysed by nitronate monooxygenase: FTW19_22105.
* 4-Carboxy-4-hydroxy-2-oxoadipate <=> Oxaloacetate. 4-Carboxy-4-hydroxy-2-oxoadipate <=> Oxaloacetate + Pyruvate (R00350, EC 4.1.3.17). Catalysed by 4-hydroxy-4-methyl-2-oxoglutarate aldolase: FTW19_22235.
* 4-Hydroxy-2-oxoglutarate <=> Glyoxylate. 4-Hydroxy-2-oxoglutarate <=> Pyruvate + Glyoxylate (R00470, EC 4.1.3.16, 4.1.3.42). Catalysed by 2-dehydro-3-deoxyphosphogluconate aldolase / (4S)-4-hydroxy-2-oxoglutarate aldolase: eda; 4-hydroxy-2-oxoglutarate aldolase: FTW19_14730.
* L-Asparagine <=> L-Aspartate. L-Asparagine + H2O <=> L-Aspartate + Ammonia (R00485, EC 3.5.1.1). Catalysed by L-asparaginase / beta-aspartyl-peptidase: FTW19_16825.
* Nitrile <=> Ammonia. Nitrile + 2 H2O <=> Carboxylate + Ammonia (R00540, EC 3.5.5.1). Catalysed by nitrilase: FTW19_24725.
* L-Asparagine <=> L-Aspartate. ATP + L-Aspartate + L-Glutamine + H2O <=> AMP + Diphosphate + L-Asparagine + L-Glutamate (R00578, EC 6.3.5.4). Catalysed by asparagine synthase (glutamine-hydrolysing): FTW19_01610, asnB (FTW19_10450), FTW19_20735.
* ITP <=> IMP. ITP + H2O <=> IMP + Diphosphate (R00720, EC 3.6.1.66). Catalysed by XTP/dITP diphosphohydrolase: FTW19_18290; nucleoside triphosphate diphosphatase: mazG.
* ITP <=> IDP. ATP + IDP <=> ADP + ITP (R00722, EC 2.7.4.6). Catalysed by nucleoside-diphosphate kinase: FTW19_24080.
* Ethanol <=> Acetaldehyde. Ethanol + NADP+ <=> Acetaldehyde + NADPH + H+ (R00746, EC 1.1.1.2). Catalysed by alcohol dehydrogenase (NADP+): FTW19_07275.
* Ethanol <=> Acetaldehyde. Ethanol + NAD+ <=> Acetaldehyde + NADH + H+ (R00754, EC 1.1.1.1). Catalysed by alcohol dehydrogenase, propanol-preferring: FTW19_11850, FTW19_17390, adhP.
* D-Sorbitol <=> D-Fructose. D-Sorbitol + NAD+ <=> D-Fructose + NADH + H+ (R00875, EC 1.1.1.14). Catalysed by L-iditol 2-dehydrogenase: FTW19_00550, FTW19_15260, FTW19_15745.
* Dolichyl phosphate D-mannose <=> GDP-mannose + Dolichyl phosphate. GDP-mannose + Dolichyl phosphate <=> GDP + Dolichyl phosphate D-mannose (R01009, EC 2.4.1.83). Catalysed by dolichol-phosphate mannosyltransferase: FTW19_06825, FTW19_11815.
* D-Ribose <=> D-Ribose 5-phosphate. ATP + D-Ribose <=> ADP + D-Ribose 5-phosphate (R01051, EC 2.7.1.15). Catalysed by ribokinase: rbsK (FTW19_00350), FTW19_09980, rbsK (FTW19_12800).
* ADP-ribose <=> D-Ribose 5-phosphate. ADP-ribose + H2O <=> AMP + D-Ribose 5-phosphate (R01054, EC 3.6.1.13, 3.6.1.-). Catalysed by ADP-ribose diphosphatase: FTW19_06695.
* Acyl-[acyl-carrier protein] <=> trans-2,3-Dehydroacyl-[acyl-carrier protein]. Acyl-[acyl-carrier protein] + NADP+ <=> trans-2,3-Dehydroacyl-[acyl-carrier protein] + NADPH + H+ (R01404, EC 1.3.1.10). Catalysed by enoyl-[acyl-carrier protein] reductase I: FTW19_24460.
* 1,4-beta-D-Xylan <=> D-Xylose. D-Xylose + 1,4-beta-D-Xylan <=> 1,4-beta-D-Xylan + H2O (R01433, EC 3.2.1.37). Catalysed by xylan 1,4-beta-xylosidase: FTW19_09750, FTW19_19120, FTW19_24715.
* D-Xylose <=> D-Xylonolactone. D-Xylose + NAD+ <=> D-Xylonolactone + NADH + H+ (R01429, EC 1.1.1.175). Catalysed by D-xylose 1-dehydrogenase: FTW19_01345, FTW19_13455.
* D-Xylonate <=> 2-Dehydro-3-deoxy-D-xylonate. D-Xylonate <=> 2-Dehydro-3-deoxy-D-xylonate + H2O (R02429, EC 4.2.1.82). Catalysed by xylonate dehydratase: FTW19_13470, FTW19_14935.
* 2-Dehydro-3-deoxy-D-xylonate <=> 2,5-Dioxopentanoate. 2-Dehydro-3-deoxy-D-xylonate <=> 2,5-Dioxopentanoate + H2O (R09186, EC 4.2.1.141). Catalysed by 2-dehydro-3-deoxy-D-arabinonate dehydratase: FTW19_14930.
* D-Xylose <=> D-Xylulose (R01432, EC 5.3.1.5). Catalysed by xylose isomerase: xylA.
* D-Xylose <=> Xylitol. Xylitol + Oxygen <=> D-Xylose + Hydrogen peroxide (R07152, EC 1.1.3.41). Catalysed by alditol oxidase: FTW19_07175, FTW19_13810.
* Cob(I)alamin <=> Cobamide coenzyme. ATP + Cob(I)alamin <=> Triphosphate + Cobamide coenzyme (R01492, EC 2.5.1.17). Catalysed by cob(I)alamin adenosyltransferase: cobO.
* Pyridoxal <=> Pyridoxine. Pyridoxine + NADP+ <=> Pyridoxal + NADPH + H+ (R01708, EC 1.1.1.65). Catalysed by pyridoxine 4-dehydrogenase: FTW19_08645, FTW19_14420.
* (R)-S-Lactoylglutathione <=> (R)-Lactate. (R)-S-Lactoylglutathione + H2O <=> Glutathione + (R)-Lactate (R01736, EC 3.1.2.6). Catalysed by hydroxyacylglutathione hydrolase: FTW19_15185, FTW19_23735.
* O-Acetyl-L-homoserine <=> L-Homoserine. Acetyl-CoA + L-Homoserine <=> CoA + O-Acetyl-L-homoserine (R01776, EC 2.3.1.31). Catalysed by homoserine O-acetyltransferase/O-succinyltransferase: FTW19_22765.
* N-Methylhistamine <=> Methylimidazole acetaldehyde. N-Methylhistamine + H2O + Oxygen <=> Methylimidazole acetaldehyde + Ammonia + Hydrogen peroxide (R04674, EC 1.4.3.4). Catalysed by monoamine oxidase: FTW19_00595, FTW19_20700.
* Mannitol <=> D-Mannitol 1-phosphate. D-Mannitol 1-phosphate + H2O <=> Mannitol + Orthophosphate (R02167, EC 3.1.3.22). Catalysed by mannitol-1-/sugar-/sorbitol-6-phosphatase: FTW19_19020.
* Nicotinamide-beta-riboside <=> Nicotinamide. Nicotinamide-beta-riboside + Orthophosphate <=> Nicotinamide + alpha-D-Ribose 1-phosphate (R02294, EC 2.4.2.1). Catalysed by purine-nucleoside phosphorylase: FTW19_11465.
* Nicotinamide D-ribonucleotide <=> NAD+. NAD+ + H2O <=> AMP + Nicotinamide D-ribonucleotide (R00103, EC 3.6.1.9). Catalysed by nucleoside triphosphate diphosphatase: mazG.
* Nicotinamide D-ribonucleotide <=> NAD+. ATP + Nicotinamide D-ribonucleotide <=> Diphosphate + NAD+ (R00137, EC 2.7.7.18). Catalysed by nicotinate-nucleotide adenylyltransferase: nadD.
* L-Rhamnose <=> L-Rhamnulose (R02437, EC 5.3.1.14). Catalysed by L-rhamnose isomerase / sugar isomerase: FTW19_24505.
* L-Rhamnulose <=> L-Rhamnulose 1-phosphate. ATP + L-Rhamnulose <=> ADP + L-Rhamnulose 1-phosphate (R03014, EC 2.7.1.5). Catalysed by rhamnulokinase: FTW19_14065.
* L-Rhamnonate <=> 2-Dehydro-3-deoxy-L-rhamnonate. L-Rhamnonate <=> 2-Dehydro-3-deoxy-L-rhamnonate + H2O (R03774, EC 4.2.1.90). Catalysed by L-rhamnonate dehydratase: FTW19_17875.
* 2-Dehydro-3-deoxy-L-rhamnonate <=> 2,4-Diketo-3-deoxy-L-fuconate. 2-Dehydro-3-deoxy-L-rhamnonate + NAD+ <=> 2,4-Diketo-3-deoxy-L-fuconate + NADH + H+ (R11339, EC 1.1.1.401). Catalysed by 2-dehydro-3-deoxy-L-rhamnonate dehydrogenase (NAD+): FTW19_10835.
* 2,4-Diketo-3-deoxy-L-fuconate <=> (S)-Lactate. 2,4-Diketo-3-deoxy-L-fuconate + H2O <=> (S)-Lactate + Pyruvate (R10691, EC 3.7.1.26). Catalysed by 2,4-didehydro-3-deoxy-L-rhamnonate hydrolase: FTW19_13075.
* Deoxycytidine <=> Deoxyuridine. Deoxycytidine + H2O <=> Deoxyuridine + Ammonia (R02485, EC 3.5.4.5). Catalysed by cytidine deaminase: cdd.
* Deoxyuridine <=> dUMP. ATP + Deoxyuridine <=> ADP + dUMP (R02099, EC 2.7.1.21). Catalysed by thymidine kinase: FTW19_06965.
* Deoxyuridine <=> Uracil. Deoxyuridine + Orthophosphate <=> Uracil + 2-Deoxy-D-ribose 1-phosphate (R02484, EC 2.4.2.1). Catalysed by purine-nucleoside phosphorylase: FTW19_11465.
* beta-D-Fructose 6-phosphate <=> alpha-D-Glucose 6-phosphate. alpha-D-Glucose 6-phosphate <=> beta-D-Fructose 6-phosphate (R02740, EC 5.3.1.9). Catalysed by glucose-6-phosphate isomerase: FTW19_18195.
* 2-Deoxy-D-ribose 5-phosphate <=> D-Glyceraldehyde 3-phosphate. 2-Deoxy-D-ribose 5-phosphate <=> D-Glyceraldehyde 3-phosphate + Acetaldehyde (R01066, EC 4.1.2.4). Catalysed by deoxyribose-phosphate aldolase: deoC (FTW19_14260).
* 2-Deoxy-D-ribose 5-phosphate <=> Deoxyribose. 2-Deoxy-D-ribose 5-phosphate + ADP <=> Deoxyribose + ATP (R02750, EC 2.7.1.15). Catalysed by ribokinase: rbsK, FTW19_09980.
* 3-Oxoacyl-[acyl-carrier protein] <=> (3R)-3-Hydroxyacyl-[acyl-carrier protein]. (3R)-3-Hydroxyacyl-[acyl-carrier protein] + NADP+ <=> 3-Oxoacyl-[acyl-carrier protein] + NADPH + H+ (R02767, EC 1.1.1.100). Catalysed by 3-oxoacyl-[acyl-carrier protein] reductase: FTW19_00420, FTW19_07045, FTW19_08085, FTW19_12295, FTW19_12375, FTW19_20160, FTW19_20765, fabG, FTW19_21250, FTW19_22645, FTW19_23850.
* (3R)-3-Hydroxyacyl-[acyl-carrier protein] <=> trans-2,3-Dehydroacyl-[acyl-carrier protein]. (3R)-3-Hydroxyacyl-[acyl-carrier protein] <=> trans-2,3-Dehydroacyl-[acyl-carrier protein] + H2O (R10208, EC 4.2.1.59). Catalysed by 3-hydroxyacyl-[acyl-carrier-protein] dehydratase: fabZ.
* UDP-N-acetylmuramoyl-L-alanine <=> UDP-N-acetylmuramoyl-L-alanyl-D-glutamate. ATP + UDP-N-acetylmuramoyl-L-alanine + D-Glutamate <=> ADP + Orthophosphate + UDP-N-acetylmuramoyl-L-alanyl-D-glutamate (R02783, EC 6.3.2.9). Catalysed by UDP-N-acetylmuramoylalanine--D-glutamate ligase: murD (FTW19_08885).
* UDP-N-acetylmuramoyl-L-alanyl-gamma-D-glutamyl-L-lysine <=> UDPMurNAc(oyl-L-Ala-D-gamma-Glu-L-Lys-D-Ala-D-Ala). ATP + UDP-N-acetylmuramoyl-L-alanyl-gamma-D-glutamyl-L-lysine + D-Alanyl-D-alanine <=> ADP + Orthophosphate + UDPMurNAc(oyl-L-Ala-D-gamma-Glu-L-Lys-D-Ala-D-Ala) (R04573, EC 6.3.2.10). Catalysed by UDP-N-acetylmuramoyl-tripeptide--D-alanyl-D-alanine ligase: FTW19_08875.
* UDPMurNAc(oyl-L-Ala-D-gamma-Glu-L-Lys-D-Ala-D-Ala) <=> MurAc(oyl-L-Ala-D-gamma-Glu-L-Lys-D-Ala-D-Ala)-diphospho-undecaprenol. UDPMurNAc(oyl-L-Ala-D-gamma-Glu-L-Lys-D-Ala-D-Ala) + di-trans,poly-cis-Undecaprenyl phosphate <=> UMP + MurAc(oyl-L-Ala-D-gamma-Glu-L-Lys-D-Ala-D-Ala)-diphospho-undecaprenol (R05629, EC 2.7.8.13). Catalysed by phospho-N-acetylmuramoyl-pentapeptide-transferase: FTW19_08880.
* MurAc(oyl-L-Ala-D-gamma-Glu-L-Lys-D-Ala-D-Ala)-diphospho-undecaprenol <=> Undecaprenyl-diphospho-N-acetylmuramoyl-(N-acetylglucosamine)-L-alanyl-gamma-D-glutamyl-L-lysyl-D-alanyl-D-alanine. MurAc(oyl-L-Ala-D-gamma-Glu-L-Lys-D-Ala-D-Ala)-diphospho-undecaprenol + UDP-N-acetyl-alpha-D-glucosamine <=> Undecaprenyl-diphospho-N-acetylmuramoyl-(N-acetylglucosamine)-L-alanyl-gamma-D-glutamyl-L-lysyl-D-alanyl-D-alanine + UDP (R05662, EC 2.4.1.227). Catalysed by UDP-N-acetylglucosamine--N-acetylmuramyl-(pentapeptide) pyrophosphoryl-undecaprenol N-acetylglucosamine transferase: murG.
* XTP <=> Xanthosine 5'-phosphate. XTP + H2O <=> Xanthosine 5'-phosphate + Diphosphate (R02720, EC 3.6.1.66). Catalysed by XTP/dITP diphosphohydrolase: FTW19_18290.
* 5-Hydroxyindoleacetaldehyde <=> Serotonin. Serotonin + H2O + Oxygen <=> 5-Hydroxyindoleacetaldehyde + Ammonia + Hydrogen peroxide (R02908, EC 1.4.3.4). Catalysed by monoamine oxidase: FTW19_00595, FTW19_20700.
* Pantetheine <=> Pantetheine 4'-phosphate. ATP + Pantetheine <=> ADP + Pantetheine 4'-phosphate (R02971, EC 2.7.1.33). Catalysed by type III pantothenate kinase: FTW19_25115.
* UDP-N-acetylmuramoyl-L-alanine <=> UDP-N-acetylmuramate. ATP + UDP-N-acetylmuramate + L-Alanine <=> ADP + Orthophosphate + UDP-N-acetylmuramoyl-L-alanine (R03193, EC 6.3.2.8). Catalysed by UDP-N-acetylmuramate--alanine ligase: FTW19_19450.
* 2-Carboxy-2,5-dihydro-5-oxofuran-2-acetate <=> 2-Oxo-2,3-dihydrofuran-5-acetate. 2-Carboxy-2,5-dihydro-5-oxofuran-2-acetate <=> 2-Oxo-2,3-dihydrofuran-5-acetate + CO2 (R03470, EC 4.1.1.44). Catalysed by 4-carboxymuconolactone decarboxylase: FTW19_17470.
* 2',3'-Cyclic AMP <=> 3'-AMP. 2',3'-Cyclic AMP + H2O <=> 3'-AMP (R03537, EC 3.1.4.16). Catalysed by 2',3'-cyclic-nucleotide 2'-phosphodiesterase: FTW19_15665.
* 2',3'-Cyclic UMP <=> 3'-UMP. 2',3'-Cyclic UMP + H2O <=> 3'-UMP (R03538, EC 3.1.4.16). Catalysed by 2',3'-cyclic-nucleotide 2'-phosphodiesterase: FTW19_15665.
* Carbamate <=> Carbamoyl phosphate. ATP + Carbamate <=> ADP + Carbamoyl phosphate (R01395, EC 6.3.5.5). Catalysed by carbamoyl-phosphate synthase large subunit: carB; carbamoyl-phosphate synthase small subunit: carA.
* L-Selenocysteine <=> L-Alanine + Hydrogen selenide. L-Selenocysteine + Reduced acceptor <=> Hydrogen selenide + L-Alanine + Acceptor (R03599, EC 4.4.1.16). Catalysed by cysteine desulfurase / selenocysteine lyase: sufS (FTW19_15045).
* Selenophosphoric acid <=> L-Selenocysteinyl-tRNA(Sec). L-Seryl-tRNA(Sec) + Selenophosphoric acid <=> L-Selenocysteinyl-tRNA(Sec) + Orthophosphate (R08219, EC 2.9.1.1). Catalysed by L-seryl-tRNA(Ser) seleniumtransferase: FTW19_05100.
* 2-Dehydro-3-deoxy-L-fuconate <=> L-Fuconate. L-Fuconate <=> 2-Dehydro-3-deoxy-L-fuconate + H2O (R03688, EC 4.2.1.68). Catalysed by L-fuconate dehydratase: FTW19_09820, FTW19_13520.
* Aminoacetone <=> Methylglyoxal. Aminoacetone + H2O + Oxygen <=> Methylglyoxal + Ammonia + Hydrogen peroxide (R02529, EC 1.4.3.4). Catalysed by monoamine oxidase: FTW19_00595, FTW19_20700.
* Phylloquinone <=> Phylloquinol. Phylloquinone + NADH + H+ <=> Phylloquinol + NAD+ (R03816, EC 1.6.5.2). Catalysed by NAD(P)H dehydrogenase (quinone): FTW19_17400, FTW19_20905; NAD(P)H dehydrogenase (quinone): FTW19_12735.
* Glutaminyl-tRNA <=> L-Glutamyl-tRNA(Gln). Glutaminyl-tRNA + L-Glutamate + Orthophosphate + ADP <=> L-Glutamyl-tRNA(Gln) + L-Glutamine + ATP + H2O (R03905, EC 6.3.5.7). Catalysed by aspartyl-tRNA(Asn)/glutamyl-tRNA(Gln) amidotransferase subunit A: gatA (FTW19_04420), FTW19_22715; aspartyl-tRNA(Asn)/glutamyl-tRNA(Gln) amidotransferase subunit B: gatB (FTW19_04895); aspartyl-tRNA(Asn)/glutamyl-tRNA(Gln) amidotransferase subunit C: gatC (FTW19_04425).
* 2',3'-Cyclic CMP <=> 3'-CMP. 2',3'-Cyclic CMP + H2O <=> 3'-CMP (R03929, EC 3.1.4.16). Catalysed by 2',3'-cyclic-nucleotide 2'-phosphodiesterase: FTW19_15665.
* Globoside <=> alpha-D-Galactosyl-(1->4)-beta-D-galactosyl-(1->4)-beta-D-glucosyl-(1<->1)-ceramide. alpha-D-Galactosyl-(1->4)-beta-D-galactosyl-(1->4)-beta-D-glucosyl-(1<->1)-ceramide + N-Acetyl-D-galactosamine <=> Globoside + H2O (R04184, EC 3.2.1.52). Catalysed by hexosaminidase: FTW19_12960, FTW19_14295.
* alpha-D-Galactosyl-(1->4)-beta-D-galactosyl-(1->4)-beta-D-glucosyl-(1<->1)-ceramide <=> Lactosylceramide. alpha-D-Galactosyl-(1->4)-beta-D-galactosyl-(1->4)-beta-D-glucosyl-(1<->1)-ceramide + H2O <=> D-Galactose + Lactosylceramide (R03618, EC 3.2.1.22). Catalysed by alpha-galactosidase: FTW19_05995, FTW19_08005, FTW19_09870, FTW19_09920, FTW19_17040, FTW19_17045, FTW19_20975, FTW19_23600.
* O-1-Alk-1-enyl-2-acyl-sn-glycero-3-phosphoethanolamine <=> 1-Alkenyl-2-acylglycerol. O-1-Alk-1-enyl-2-acyl-sn-glycero-3-phosphoethanolamine + H2O <=> 1-Alkenyl-2-acylglycerol + Ethanolamine phosphate (R07381, EC 3.1.4.3). Catalysed by phospholipase C: FTW19_03095, FTW19_03875, FTW19_17160, FTW19_22795.
* N-Acetyl-D-galactosaminyl-(N-acetylneuraminyl)-D-galactosyl-D-glucosylceramide <=> GM3. N-Acetyl-D-galactosaminyl-(N-acetylneuraminyl)-D-galactosyl-D-glucosylceramide + H2O <=> GM3 + N-Acetyl-D-galactosamine (R04586, EC 3.2.1.52). Catalysed by hexosaminidase: FTW19_12960, FTW19_14295.
* GM3 <=> Lactosylceramide. Lactosylceramide + N-Acetylneuraminate <=> GM3 + H2O (R03491, EC 3.2.1.18). Catalysed by sialidase-1: FTW19_21345.
* 5-Hydroxykynurenamine <=> 4,6-Dihydroxyquinoline. 5-Hydroxykynurenamine + H2O + Oxygen <=> 4,6-Dihydroxyquinoline + Ammonia + Hydrogen peroxide + H2O (R04908, EC 1.4.3.4). Catalysed by monoamine oxidase: FTW19_00595, FTW19_20700.
* Se-Methyl-L-selenocysteine <=> Methaneselenol. Se-Methyl-L-selenocysteine + H2O <=> Pyruvate + Ammonia + Methaneselenol (R09366, EC 4.4.1.1). Catalysed by cystathionine gamma-lyase: FTW19_00825, FTW19_06300.
* L-Selenocystathionine <=> Selenohomocysteine. L-Selenocystathionine + H2O <=> Selenohomocysteine + Ammonia + Pyruvate (R04941, EC 4.4.1.13). Catalysed by cysteine-S-conjugate beta-lyase: FTW19_00820.
* Selenohomocysteine <=> L-Selenomethionine. Selenohomocysteine + 5-Methyltetrahydropteroyltri-L-glutamate <=> L-Selenomethionine + Tetrahydropteroyltri-L-glutamate (R09365, EC 2.1.1.13, 2.1.1.14). Catalysed by 5-methyltetrahydrofolate--homocysteine methyltransferase: FTW19_23145, metH; 5-methyltetrahydropteroyltriglutamate--homocysteine methyltransferase: metE; methionine synthase / methylenetetrahydrofolate reductase (NADH): FTW19_24320.
* L-Selenomethionine <=> Methaneselenol. L-Selenomethionine + H2O <=> Methaneselenol + Ammonia + 2-Oxobutanoate (R04770, EC 4.4.1.1, 4.4.1.11). Catalysed by cystathionine gamma-lyase: FTW19_00825, FTW19_06300; methionine-gamma-lyase: FTW19_20960.
* L-Selenomethionine <=> Selenomethionyl-tRNA(Met). ATP + L-Selenomethionine + tRNA(Met) <=> AMP + Diphosphate + Selenomethionyl-tRNA(Met) (R04773, EC 6.1.1.10). Catalysed by methionyl-tRNA synthetase: metG (FTW19_24240).
* D-Urobilinogen <=> Bilirubin beta-diglucuronide. Bilirubin beta-diglucuronide + 2 H2O + 3 Reduced acceptor <=> D-Urobilinogen + 2 D-Glucuronate + 3 Acceptor (R04979, EC 3.2.1.31). Catalysed by beta-glucuronidase: FTW19_15020.
* GA2 <=> Lactosylceramide. GA2 + H2O <=> Lactosylceramide + N-Acetyl-D-galactosamine (R03492, EC 3.2.1.52). Catalysed by hexosaminidase: FTW19_12960, FTW19_14295.
* 2',3'-Cyclic GMP <=> Guanosine 3'-phosphate. 2',3'-Cyclic GMP + H2O <=> Guanosine 3'-phosphate (R05135, EC 3.1.4.16). Catalysed by 2',3'-cyclic-nucleotide 2'-phosphodiesterase: FTW19_15665.
* Ethanol <=> Acetaldehyde. Ethanol + 2 Ferricytochrome c <=> 2 Ferrocytochrome c + Acetaldehyde + 2 H+ (R05198, EC 1.1.2.8). Catalysed by alcohol dehydrogenase (cytochrome c): FTW19_08070, FTW19_09105, FTW19_10125, FTW19_13720, FTW19_14405.
* trans-3-Chloroallyl aldehyde <=> trans-3-Chloro-2-propene-1-ol. trans-3-Chloro-2-propene-1-ol + NAD+ <=> trans-3-Chloroallyl aldehyde + NADH + H+ (R05233, EC 1.1.1.1). Catalysed by alcohol dehydrogenase, propanol-preferring: FTW19_11850, FTW19_17390, adhP.
* trans-3-Chloro-2-propene-1-ol <=> trans-1,3-Dichloropropene. trans-1,3-Dichloropropene + H2O <=> trans-3-Chloro-2-propene-1-ol + Hydrochloric acid (R05367, EC 3.8.1.5). Catalysed by haloalkane dehalogenase: FTW19_04625, FTW19_12750.
* cis-3-Chloroallyl aldehyde <=> cis-3-Chloro-2-propene-1-ol. cis-3-Chloro-2-propene-1-ol + NAD+ <=> cis-3-Chloroallyl aldehyde + NADH + H+ (R05234, EC 1.1.1.1). Catalysed by alcohol dehydrogenase, propanol-preferring: FTW19_11850, FTW19_17390, adhP.
* cis-3-Chloro-2-propene-1-ol <=> cis-1,3-Dichloropropene. cis-1,3-Dichloropropene + H2O <=> cis-3-Chloro-2-propene-1-ol + Hydrochloric acid (R05368, EC 3.8.1.5). Catalysed by haloalkane dehalogenase: FTW19_04625, FTW19_12750.
* Chloroacetaldehyde <=> 2-Chloroethanol. 2-Chloroethanol + 2 Ferricytochrome c <=> Chloroacetaldehyde + 2 Ferrocytochrome c + 2 H+ (R05285, EC 1.1.2.8). Catalysed by alcohol dehydrogenase (cytochrome c): FTW19_08070, FTW19_09105, FTW19_10125, FTW19_13720, FTW19_14405.
* 2-Chloroethanol <=> 1,2-Dichloroethane. 1,2-Dichloroethane + H2O <=> 2-Chloroethanol + Hydrochloric acid (R05284, EC 3.8.1.5). Catalysed by haloalkane dehalogenase: FTW19_04625, FTW19_12750.
* cis-2-Chloro-4-carboxymethylenebut-2-en-1,4-olide <=> 2-Chloromaleylacetate. cis-2-Chloro-4-carboxymethylenebut-2-en-1,4-olide + H2O <=> 2-Chloromaleylacetate (R05511, EC 3.1.1.45). Catalysed by carboxymethylenebutenolidase: FTW19_15765.
* 4-Chlorocatechol <=> 5-Chloro-2-hydroxymuconic semialdehyde. 4-Chlorocatechol + Oxygen <=> 5-Chloro-2-hydroxymuconic semialdehyde (R05406, EC 1.13.11.2). Catalysed by catechol 2,3-dioxygenase: FTW19_15505.
* D-Galactarate <=> 5-Dehydro-4-deoxy-D-glucarate. D-Galactarate <=> 5-Dehydro-4-deoxy-D-glucarate + H2O (R05608, EC 4.2.1.42). Catalysed by galactarate dehydratase: garD (FTW19_10030).
* L-Allothreonine <=> Glycine. L-Allothreonine <=> Glycine + Acetaldehyde (R06171, EC 4.1.2.48). Catalysed by threonine aldolase: FTW19_02130, FTW19_11185.
* 4-Fluoromuconolactone <=> 2-Maleylacetate. 4-Fluoromuconolactone + H2O <=> 2-Maleylacetate + Hydrofluoric acid (R08121, EC 3.1.1.45). Catalysed by carboxymethylenebutenolidase: FTW19_15765.
* 1D-chiro-Inositol <=> 1-Keto-D-chiro-inositol. 1D-chiro-Inositol + NAD+ <=> 1-Keto-D-chiro-inositol + NADH + H+ (R09951, EC 1.1.1.369). Catalysed by myo-inositol 2-dehydrogenase / D-chiro-inositol 1-dehydrogenase: FTW19_14365.
* Linamarin <=> Acetone cyanohydrin. Linamarin + H2O <=> Acetone cyanohydrin + beta-D-Glucose (R10040, EC 3.2.1.21). Catalysed by beta-glucosidase: bglX, FTW19_05195, FTW19_13750, FTW19_23700; beta-glucosidase: FTW19_05240.
* L-Allothreonine <=> L-2-Amino-3-oxobutanoic acid. L-Allothreonine + NADP+ <=> L-2-Amino-3-oxobutanoic acid + NADPH + H+ (R10851, EC 1.1.1.381). Catalysed by 3-hydroxy acid dehydrogenase / malonic semialdehyde reductase: FTW19_07450.
* (S)-2-Aminobutanoate <=> 2-Oxobutanoate. (S)-2-Aminobutanoate + 2-Oxoglutarate <=> 2-Oxobutanoate + L-Glutamate (R10991, EC 2.6.1.42). Catalysed by branched-chain amino acid aminotransferase: FTW19_24190.
* Acyl-[acyl-carrier protein] <=> Acyl phosphate. Acyl-[acyl-carrier protein] + Orthophosphate <=> Acyl phosphate + Acyl-carrier protein (R12240, EC 2.3.1.274). Catalysed by phosphate acyltransferase: plsX (FTW19_03440).
* Daidzin <=> Daidzein. Daidzin + H2O <=> Daidzein + beta-D-Glucose (R13051, EC 3.2.1.21). Catalysed by beta-glucosidase: bglX, FTW19_05195, FTW19_13750, FTW19_23700; beta-glucosidase: FTW19_05240.
* beta-L-Fucopyranose <=> L-Fucono-1,5-lactone. beta-L-Fucopyranose + NADP+ <=> L-Fucono-1,5-lactone + NADPH + H+ (R13105, EC 1.1.1.435). Catalysed by L-fucose dehydrogenase: FTW19_09845.
* Acyl-[acyl-carrier protein] + Malonyl-[acyl-carrier protein] <=> 3-Oxoacyl-[acyl-carrier protein] + CO2 + Acyl-carrier protein (R02768, EC 2.3.1.179). Catalysed by 3-oxoacyl-[acyl-carrier-protein] synthase II: fabF.
* 1,3,4,6-Tetrachloro-1,4-cyclohexadiene + H2O <=> 2,4,5-Trichloro-2,5-cyclohexadiene-1-ol + Hydrochloric acid (R05369, EC 3.8.1.5). Catalysed by haloalkane dehalogenase: FTW19_04625, FTW19_12750.
* 2,4,5-Trichloro-2,5-cyclohexadiene-1-ol + H2O <=> 2,5-Dichloro-2,5-cyclohexadiene-1,4-diol + Hydrochloric acid (R05370, EC 3.8.1.5). Catalysed by haloalkane dehalogenase: FTW19_04625, FTW19_12750.

## Other genes on the map
* FTW19_08075: c-type cytochrome [K00406]
* FTW19_09100: c-type cytochrome [K00406]
* FTW19_13375: c-type cytochrome [K00412]
* atpB (FTW19_15645): F0F1 ATP synthase subunit A [K02108]
* FTW19_06470: ATP synthase F0 subunit B [K02109]
* FTW19_06475: ATP synthase F0 subunit B [K02109]
* FTW19_15640: ATP synthase F0 subunit C [K02110]
* FTW19_06485: F0F1 ATP synthase subunit alpha [K02111; EC 7.1.2.2, 7.2.2.1]
* atpD (FTW19_06495): F0F1 ATP synthase subunit beta [K02112; EC 7.1.2.2, 7.2.2.1]
* atpH (FTW19_06480): ATP synthase F1 subunit delta [K02113]
* atpC (FTW19_06500): ATP synthase F1 subunit epsilon [K02114]
* FTW19_06490: F0F1 ATP synthase subunit gamma [K02115]
* FTW19_01900: cytochrome c oxidase subunit I [K02274; EC 7.1.1.9]
* FTW19_07265: cytochrome c oxidase subunit I [K02274; EC 7.1.1.9]
* ctaD (FTW19_13350): cytochrome c oxidase subunit I [K02274; EC 7.1.1.9]
* FTW19_16575: cytochrome c oxidase subunit I [K02274; EC 7.1.1.9]
* coxB (FTW19_01905): cytochrome c oxidase subunit II [K02275; EC 7.1.1.9]
* coxB (FTW19_13345): cytochrome c oxidase subunit II [K02275; EC 7.1.1.9]
* FTW19_14975: cytochrome c oxidase subunit II [K02275; EC 7.1.1.9]
* FTW19_01895: cytochrome c oxidase subunit 3 family protein [K02276; EC 7.1.1.9]
* FTW19_13355: heme-copper oxidase subunit III [K02276; EC 7.1.1.9]
* FTW19_15225: heme-copper oxidase subunit III [K02276; EC 7.1.1.9]
* FTW19_01890: oxidase [K02277; EC 7.1.1.9]
* FTW19_17495: glucosamine-6-phosphate deaminase [K02564; EC 3.5.99.6]
* FTW19_06040: glycosyltransferase family 9 protein [K02841; EC 2.4.99.23]
* mtgA (FTW19_01145): monofunctional biosynthetic peptidoglycan transglycosylase [K03814; EC 2.4.99.28]
* FTW19_13335: NAD(P)/FAD-dependent oxidoreductase [K03885; EC 1.6.5.9]
* FTW19_20625: NAD(P)/FAD-dependent oxidoreductase [K03885; EC 1.6.5.9]
* FTW19_13370: Rieske 2Fe-2S domain-containing protein [K03886; EC 7.1.1.8]
* FTW19_24445: PBP1A family penicillin-binding protein [K05365; EC 2.4.99.28, 3.4.16.4]
* FTW19_18865: PBP1A family penicillin-binding protein [K05366; EC 2.4.99.28, 3.4.16.4]
* mrdA (FTW19_06520): penicillin-binding protein 2 [K05515; EC 3.4.16.4]
* mrdA (FTW19_07220): penicillin-binding protein 2 [K05515; EC 3.4.16.4]
* FTW19_19430: penicillin-binding protein [K05515; EC 3.4.16.4]
* dacB (FTW19_04785): D-alanyl-D-alanine carboxypeptidase/D-alanyl-D-alanine-endopeptidase [K07259; EC 3.4.16.4, 3.4.21.-]
* FTW19_02495: c-type cytochrome [K08738]
* FTW19_12905: cytochrome c [K08906]
* FTW19_07970: phosphoesterase [K21302; EC 3.1.3.64]

## Modules complete in this genome
* Valine/isoleucine biosynthesis, pyruvate => valine / 2-oxobutanoate => isoleucine (M00019)
* Cysteine biosynthesis, serine => cysteine (M00021)
* Shikimate pathway, phosphoenolpyruvate + erythrose-4P => chorismate (M00022)
* Ornithine biosynthesis, glutamate => ornithine (M00028)
* Pyrimidine degradation, uracil => beta-alanine, thymine => 3-aminoisobutanoate (M00046)
* De novo purine biosynthesis, PRPP + glutamine => IMP (M00048)
* Adenine ribonucleotide biosynthesis, IMP => ADP,ATP (M00049)
* Guanine ribonucleotide biosynthesis, IMP => GDP,GTP (M00050)
* Pyrimidine ribonucleotide biosynthesis, UMP => UDP/UTP,CDP/CTP (M00052)
* Deoxyribonucleotide biosynthesis, ADP/GDP/CDP/UDP => dATP/dGTP/dCTP/dUTP (M00053)
* beta-Oxidation, acyl-CoA synthesis (M00086)
* CMP-KDO biosynthesis, ribulose-5P => CMP-KDO (M00063)
* ADP-LDmanHep biosynthesis, sedoheptulose-7P => ADP-LDmanHep (M00064)
* Histidine degradation, histidine => N-formiminoglutamate => glutamate (M00045)
* NADH:quinone oxidoreductase, prokaryotes (M00144)
* Citrate cycle, first carbon oxidation, oxaloacetate => 2-oxoglutarate (M00010)
* Glyoxylate cycle (M00012)
* Glycolysis, core module involving three-carbon compounds (M00002)
* Pentose phosphate pathway (Pentose phosphate cycle) (M00004)
* PRPP biosynthesis, ribose-5P => PRPP (M00005)
* Pentose phosphate pathway, oxidative phase, glucose-6P => ribulose-5P (M00006)
* NAD biosynthesis, aspartate => quinolinate => NAD (M00115)
* Pentose phosphate pathway, non-oxidative phase, fructose-6P => ribose-5P (M00007)
* Threonine biosynthesis, aspartate => homoserine => threonine (M00018)
* Coenzyme A biosynthesis, pantothenate => CoA (M00120)
* Assimilatory sulfate reduction, sulfate => H2S (M00176)
* Cytochrome c oxidase, prokaryotes (M00155)
* UDP-Glc biosynthesis, Glc => UDP-Glc (M00549)
* Glycine cleavage system (M00621)
* Galactose degradation, Leloir pathway, galactose => alpha-D-glucose-1P (M00632)
* Assimilatory nitrate reduction, nitrate => ammonia (M00531)
* UDP-Gal biosynthesis, Gal => UDP-Gal (M00554)
* Isoleucine biosynthesis, threonine => 2-oxobutanoate => isoleucine (M00570)
* F-type ATPase, prokaryotes and chloroplasts (M00157)
* Pentose phosphate pathway, archaea, fructose-6P => ribose-5P (M00580)
* Leucine biosynthesis, 2-oxoisovalerate => 2-oxoisocaproate (M00432)
* Fatty acid biosynthesis, initiation (M00082)
* Fatty acid biosynthesis, elongation (M00083)
* CAM (Crassulacean acid metabolism), dark (M00168)
* Pyruvate oxidation, pyruvate => acetyl-CoA (M00307)
* Phosphatidylethanolamine (PE) biosynthesis, PA => PS => PE (M00093)
* Arginine biosynthesis, ornithine => arginine (M00844)
* dTDP-L-Rha biosynthesis, Glc-1P => dTDP-L-Rha (M00793)
* Lipoic acid biosynthesis, plants and bacteria, octanoyl-ACP => dihydrolipoyl-E2/H (M00881)
* Hydroxyproline degradation, trans-4-hydroxy-L-proline => 2-oxoglutarate (M00948)
* Proline degradation, proline => glutamate (M00970)
* Proline metabolism (M00972)
* Heme biosynthesis, bacteria, glutamyl-tRNA => coproporphyrin III => heme (M00926)
* UDP-GlcNAc biosynthesis, prokaryotes, Fru-6P => UDP-GlcNAc (M00909)
* Pyridoxal phosphate biosynthesis, R5P + glyceraldehyde-3P + glutamine => pyridoxal-P (M00916)
* UDP-MurNAc biosynthesis, Fru-6P => UDP-MurNAc (M00995)
* PreQ1 biosynthesis, GTP => 7-Aminomethyl-7-deazaguanine (M00988)
* Ornithine-ammonia cycle (M00978)
* Methylcitrate cycle (M00982)

## Related pathways
* Glycolysis / Gluconeogenesis; Citrate cycle (TCA cycle); Pentose phosphate pathway; Pentose and glucuronate interconversions; Fructose and mannose metabolism; Galactose metabolism; Ascorbate and aldarate metabolism; Fatty acid biosynthesis; Fatty acid degradation; Mycolic acid biosynthesis; Ubiquinone and other terpenoid-quinone biosynthesis; Oxidative phosphorylation; Arginine biosynthesis; Purine metabolism; Pyrimidine metabolism; Alanine, aspartate and glutamate metabolism; Glycine, serine and threonine metabolism; Monobactam biosynthesis; Cysteine and methionine metabolism; Valine, leucine and isoleucine degradation; Valine, leucine and isoleucine biosynthesis; Lysine biosynthesis; Lysine degradation; Penicillin and cephalosporin biosynthesis; Arginine and proline metabolism; Histidine metabolism; Tyrosine metabolism; Phenylalanine metabolism; Chlorocyclohexane and chlorobenzene degradation; Benzoate degradation; Fluorobenzoate degradation; Tryptophan metabolism; Phenylalanine, tyrosine and tryptophan biosynthesis; Novobiocin biosynthesis; Phenazine biosynthesis; beta-Alanine metabolism; Taurine and hypotaurine metabolism; Selenocompound metabolism; Cyanoamino acid metabolism; D-Amino acid metabolism; Glutathione metabolism; Starch and sucrose metabolism; Other glycan degradation; Amino sugar and nucleotide sugar metabolism; Streptomycin biosynthesis; Polyketide sugar unit biosynthesis; Acarbose and validamycin biosynthesis; Lipopolysaccharide biosynthesis; O-Antigen nucleotide sugar biosynthesis; Exopolysaccharide biosynthesis; Peptidoglycan biosynthesis; Teichoic acid biosynthesis; Glycerolipid metabolism; Inositol phosphate metabolism; Glycerophospholipid metabolism; alpha-Linolenic acid metabolism; Sphingolipid metabolism; Pyruvate metabolism; Dioxin degradation; Xylene degradation; Toluene degradation; Chloroalkane and chloroalkene degradation; Naphthalene degradation; Aminobenzoate degradation; Glyoxylate and dicarboxylate metabolism; Propanoate metabolism; Styrene degradation; Butanoate metabolism; C5-Branched dibasic acid metabolism; One carbon pool by folate; Methane metabolism; Carbon fixation by Calvin cycle; Other carbon fixation pathways; Thiamine metabolism; Riboflavin metabolism; Vitamin B6 metabolism; Nicotinate and nicotinamide metabolism; Pantothenate and CoA biosynthesis; Biotin metabolism; Lipoic acid metabolism; Folate biosynthesis; Porphyrin metabolism; Terpenoid backbone biosynthesis; Carotenoid biosynthesis; Pinene, camphor and geraniol degradation; Sesquiterpenoid and triterpenoid biosynthesis; Nitrogen metabolism; Sulfur metabolism; Degradation of flavonoids; Biosynthesis of various plant secondary metabolites
